Terpenoid biosynthesis in Arabidopsis thaliana
Subsystem of manualGapfilling (sysbiolux/ISB705MetabolicNetworkModeling), a genome-scale metabolic model of Arabidopsis thaliana. It holds 9 reactions and 17 genes.

- Isopentenyl diphosphate ⇌ Dimethylallyl diphosphate in the unknownCompartment3. isopentenyl-diphosphate delta-isomerase II / isopentenyl diphosphate:dimethylallyl diphosphate isomerase II (IPP2), encoded by IPP2 [AT3G02780] or IPP1 [AT5G16440]. GENE_LIST: AT3G02780 AT5G16440
Gene Name:
Enzyme Name: isopentenyl-diphosphate delta-isomerase II / isopentenyl diphosphate:dimethylallyl diphosphate isomerase II (IPP2)
EC: 5.3.3.2
- Dimethylallyl diphosphate + Isopentenyl diphosphate → Geranyl diphosphate + Pyrophosphate_c in the unknownCompartment3. geranylgeranyl pyrophosphate synthase, putative / GGPP synthetase, putative / farnesyltranstransferase, putative, encoded by GGPS2 [AT2G23800] or GGPS1 [AT4G36810]. GENE_LIST: AT2G23800 AT4G36810
Gene Name:
Enzyme Name: geranylgeranyl pyrophosphate synthase, putative / GGPP synthetase, putative / farnesyltranstransferase, putative
EC: 2.5.1.29
- Geranyl diphosphate + Isopentenyl diphosphate → Pyrophosphate_c + trans,trans-Farnesyl diphosphate in the unknownCompartment3. geranylgeranyl pyrophosphate synthase, putative / GGPP synthetase, putative / farnesyltranstransferase, putative, encoded by GGPS2 [AT2G23800] or GGPS1 [AT4G36810]. GENE_LIST: AT2G23800 AT4G36810
Gene Name:
Enzyme Name: geranylgeranyl pyrophosphate synthase, putative / GGPP synthetase, putative / farnesyltranstransferase, putative
EC: 2.5.1.29
- Isopentenyl diphosphate + trans,trans-Farnesyl diphosphate ⇌ Pyrophosphate_c + trans,trans,cis-Geranylgeranyl diphosphate in the unknownCompartment3. dehydrodolichyl diphosphate synthase / DEDOL-PP synthase (DPS), encoded by SPS2 [AT1G17050] or ABC4 [AT1G60600] or SPS1 [AT1G78510] or COS1 [AT2G44050] or COX10 [AT2G44520] or CPT [AT2G23410] or cPT4 [AT5G58770]. GENE_LIST: AT1G17050 AT1G60600 AT1G78510 AT2G23410 AT2G44050 AT2G44520 AT5G58770
Gene Name:
Enzyme Name: dehydrodolichyl diphosphate synthase / DEDOL-PP synthase (DPS) geranylgeranyl transferase type II beta subunit, putative / RAB geranylgeranyltransferase beta subunit, putative
EC: 2.5.1.- 2.5.1.31
- 7 Isopentenyl diphosphate + trans,trans,cis-Geranylgeranyl diphosphate → 7 Pyrophosphate_c + di-trans,poly-cis-Undecaprenyl diphosphate in the unknownCompartment3. dehydrodolichyl diphosphate synthase / DEDOL-PP synthase (DPS), encoded by CPT [AT2G23410] or cPT4 [AT5G58770]. GENE_LIST: AT2G23410 AT5G58770
Gene Name:
Enzyme Name: dehydrodolichyl diphosphate synthase / DEDOL-PP synthase (DPS)
EC: 2.5.1.31
- Isopentenyl diphosphate + trans,trans-Farnesyl diphosphate → Geranylgeranyl diphosphate + Pyrophosphate_c in the unknownCompartment3. geranylgeranyl pyrophosphate synthase, putative / GGPP synthetase, putative / farnesyltranstransferase, putative, encoded by GGPS2 [AT2G23800] or GGPS1 [AT4G36810]. GENE_LIST: AT2G23800 AT4G36810
Gene Name:
Enzyme Name: geranylgeranyl pyrophosphate synthase, putative / GGPP synthetase, putative / farnesyltranstransferase, putative
EC: 2.5.1.29
- H+_c + NADPH + 2 trans,trans-Farnesyl diphosphate → NADP+ + 2 Pyrophosphate_c + Squalene in the unknownCompartment3. farnesyl-diphosphate farnesyltransferase 1 / squalene synthase 1 (SQS1), encoded by SQS1 [AT4G34640] or SQS2 [AT4G34650]. GENE_LIST: AT4G34640 AT4G34650
Gene Name:
Enzyme Name: farnesyl-diphosphate farnesyltransferase 1 / squalene synthase 1 (SQS1)
EC: 2.5.1.21
- Oxygen_c + Reduced acceptor + Squalene → (S)-2,3-Epoxysqualene + Acceptor + H2O_c in the unknownCompartment3. squalene monooxygenase, putative / squalene epoxidase, putative, encoded by XF1 [AT1G58440] or SQE3 [AT4G37760]. GENE_LIST: AT1G58440 AT4G37760
Gene Name:
Enzyme Name: squalene monooxygenase, putative / squalene epoxidase, putative
EC: 1.14.99.7
- Secologanin + Tryptamine → 3-alpha(S)-Strictosidine + H2O_c in the unknownCompartment3. strictosidine synthase family protein, encoded by AT1G74010 or SS2 [AT1G74020]. GENE_LIST: AT1G74010 AT1G74020
Gene Name:
Enzyme Name: strictosidine synthase family protein
EC: 4.3.3.2